EMBL GEMs Clostridium lentocellum DSM 5427: Inorganic Ion Transport and Metabolism
Organism: Clostridium lentocellum DSM 5427
34 reactions and 24 genes.
The model file names no subsystems; reactions are grouped by the subsystem or pathway that their identifiers have in BiGG, VMH, KEGG or MetaCyc, so a group may be only a fragment of its pathway.

- Calcium [cytosol] + Sodium [periplasm] ⇌ Sodium [cytosol] + Calcium [periplasm]. Calcium / sodium antiporter (1:1), encoded by WP_013657121.1 or WP_013657647.1.
- H+ [cytosol] + 2 Chloride [periplasm] → 2 Chloride [cytosol] + H+ [periplasm]. Chloride transport out via proton antiport (2:1) (periplasm), no gene assigned.
- Cu2+ [periplasm] → Cu2+ [cytosol]. Copper transport in via permease (no H+), encoded by WP_013657001.1.
- Reduced FMN + Methanesulfonate + O2 → Formaldehyde + FMN + H+ + H2O + Sulfite in the cytosol. FMNH2-dependent monooxygenase (methanesulfonate) (EC 1.14.14.5), no gene assigned.
- ATP [cytosol] + H2O [cytosol] + Fe3+ [periplasm] → ADP [cytosol] + Fe3+ [cytosol] + H+ [cytosol] + Phosphate [cytosol]. Iron (III) transport via ABC system (periplasm to cytoplasm) (EC 3.6.3.30), encoded by WP_013655550.1 and WP_013655552.1 and WP_013655947.1.
- ATP [cytosol] + H2O [cytosol] + Fe-enterobactin [periplasm] → ADP [cytosol] + Fe-enterobactin [cytosol] + H+ [cytosol] + Phosphate [cytosol]. Fe-enterobactin transport via ABC system (periplasm) (EC 3.6.3.34), no gene assigned.
- Flavin adenine dinucleotide reduced + 2 Fe-enterobactin → 2 Enterochelin + Flavin adenine dinucleotide oxidized + 2 Fe2+ + 2 H+ in the cytosol. Fe-enterobactin reduction (Fe(III)-unloading), no gene assigned.
- Fe2+ [cytosol] + H+ [periplasm] → H+ [cytosol] + Fe2+ [periplasm]. Iron (Fe+2) transport out via proton antiport (periplasm), encoded by WP_013656581.1.
- ATP [cytosol] + H2O [cytosol] + Fe2+ [periplasm] → ADP [cytosol] + Fe2+ [cytosol] + H+ [cytosol] + Phosphate [cytosol]. Iron (II) transport via ABC system (periplasm), encoded by WP_013657068.1 or WP_013657118.1 or WP_013657955.1.
- Fe2+ [periplasm] → Fe2+ [cytosol]. Iron (+2) transport in via permease (no H+), encoded by WP_013657001.1.
- Enterochelin [periplasm] + H+ [periplasm] → H+ [cytosol] + Enterochelin [extracellular space]. Enterochelin transport (secretion periplasm), no gene assigned.
- H+ [periplasm] + Potassium [periplasm] → H+ [cytosol] + Potassium [cytosol]. Potassium transport in via proton symport (periplasm), encoded by WP_013655275.1.
- ATP [cytosol] + H2O [cytosol] + Magnesium [periplasm] → ADP [cytosol] + H+ [cytosol] + Magnesium [cytosol] + Phosphate [cytosol]. Magnesium (Mg+2) ABC transporter (ubtake, periplasm) (EC 3.6.3.2), encoded by WP_013655255.1 or WP_013656406.1.
- ATP [cytosol] + H2O [cytosol] + Molybdate [periplasm] → ADP [cytosol] + H+ [cytosol] + Molybdate [cytosol] + Phosphate [cytosol]. Molybdate transport via ABC system (periplasm) (EC 3.6.3.29), encoded by (WP_013655491.1 and WP_013655493.1) or (WP_013655107.1 and WP_013655108.1 and WP_013655109.1 and WP_013655110.1).
- Ammonium [periplasm] ⇌ Ammonium [cytosol]. Ammonia reversible transport (periplasm), spontaneous (no gene).
- Nickel [cytosol] + H+ [periplasm] → H+ [cytosol] + Nickel [periplasm]. Nickle (Ni+2) transport out via proton antiport (periplasm), encoded by WP_013656581.1.
- H+ [periplasm] + Nitrite [periplasm] ⇌ H+ [cytosol] + Nitrite [cytosol]. Nitrite transport in via proton symport, reversible (periplasm), encoded by WP_013655342.1.
- Nitric oxide [periplasm] ⇌ Nitric oxide [cytosol]. NO transport (diffusion), spontaneous (no gene).
- ATP [cytosol] + H2O [cytosol] + Salmochelin-S4-Fe-III [periplasm] → ADP [cytosol] + H+ [cytosol] + Phosphate [cytosol] + Salmochelin-S4-Fe-III [cytosol]. Salmochelin S4 Fe III transport via ABC system periplasm, no gene assigned.
- Flavin adenine dinucleotide reduced + 2 Salmochelin-S4-Fe-III → Flavin adenine dinucleotide oxidized + 2 Fe2+ + 2 H+ + 2 Salmochelin-S4 in the cytosol. Salmochelin S4 Fe III reduction Fe III unloading, no gene assigned.
- H+ [periplasm] + Salmochelin-S4 [periplasm] → H+ [cytosol] + Salmochelin-S4 [extracellular space]. Salmochelin S4 transport secretion periplasm, no gene assigned.
- ATP [cytosol] + H2O [cytosol] + Sulfate [periplasm] → ADP [cytosol] + H+ [cytosol] + Phosphate [cytosol] + Sulfate [cytosol]. Sulfate transport via ABC system (periplasm) (EC 3.6.3.25), encoded by WP_013655107.1 and WP_013655108.1 and WP_013655109.1 and WP_013655110.1.
- ATP [cytosol] + H2O [cytosol] + Thiosulfate [periplasm] → ADP [cytosol] + H+ [cytosol] + Phosphate [cytosol] + Thiosulfate [cytosol]. Thiosulfate transport via ABC system (periplasm) (EC 3.6.3.25), encoded by WP_013655107.1 and WP_013655108.1 and WP_013655109.1 and WP_013655110.1.
- Cadmium [cytosol] + H+ [periplasm] → H+ [cytosol] + Cadmium [periplasm]. Cadmium (Cd+2) transport out via proton antiport (periplasm), encoded by WP_013656581.1.
- Cadmium [periplasm] → Cadmium [cytosol]. Cadmium (+2) transport in via permease (no H+), encoded by WP_013657001.1.
- Co2+ [cytosol] + H+ [periplasm] → H+ [cytosol] + Co2+ [periplasm]. Cobalt (Co+2) transport out via proton antiport (periplasm), encoded by WP_013656581.1.
- Co2+ [periplasm] → Co2+ [cytosol]. Cobalt transport in via permease (no H+), encoded by WP_013657001.1.
- Mn2+ [cytosol] + H+ [periplasm] → H+ [cytosol] + Mn2+ [periplasm]. Manganese (Mn+2) transport out via proton antiport (periplasm), encoded by WP_013656581.1.
- Mn2+ [periplasm] → Mn2+ [cytosol]. Manganese transport in via permease (no H+), encoded by WP_013657001.1.
- ATP [cytosol] + H2O [cytosol] + Mn2+ [periplasm] → ADP [cytosol] + H+ [cytosol] + Mn2+ [cytosol] + Phosphate [cytosol]. Manganese Mn2 transport via ABC system periplasm (EC 3.6.3.35), encoded by WP_013658221.1 and WP_013658222.1 and WP_013658223.1.
- ATP [cytosol] + H2O [cytosol] + Zinc [cytosol] → ADP [cytosol] + H+ [cytosol] + Phosphate [cytosol] + Zinc [periplasm]. Zinc (Zn+2) ABC transporter, efflux (periplasm) (EC 3.6.3.5), encoded by WP_013658631.1.
- Zinc [periplasm] → Zinc [cytosol]. Zinc transport in via permease (no H+), encoded by WP_013657001.1.
- Zinc [cytosol] + H+ [periplasm] → H+ [cytosol] + Zinc [periplasm]. Zinc (Zn+2) transport out via proton antiport (periplasm), encoded by WP_013656581.1.
- ATP [cytosol] + H2O [cytosol] + Zinc [periplasm] → ADP [cytosol] + H+ [cytosol] + Phosphate [cytosol] + Zinc [cytosol]. Zinc (Zn+2) transport via ABC system (periplasm) (EC 3.6.3.5), encoded by WP_013658221.1 and WP_013658222.1 and WP_013658223.1.

Genes: WP_013657121.1, WP_013657647.1, WP_013656581.1, WP_013657001.1, WP_013657068.1, WP_013657118.1, WP_013657955.1, WP_013655550.1, WP_013655552.1, WP_013655947.1, WP_013655275.1, WP_013655255.1, WP_013656406.1, WP_013658221.1, WP_013658222.1, WP_013658223.1, WP_013655491.1, WP_013655493.1, WP_013655107.1, WP_013655108.1, WP_013655109.1, WP_013655110.1, WP_013655342.1, WP_013658631.1